GCA_001314995.1 (dienerlab/2026_strain_course): UMP biosynthesis III
Organism: an organism or community that the file does not name
8 reactions and 7 genes.

- H2O + 2 ATP + L-Glutamine + H2CO3 → 2 H+ + 2 ADP + Phosphate + L-Glutamate + Carbamoylphosphate in the cytosol. hydrogen-carbonate:L-glutamine amido-ligase (ADP-forming, carbamate-phosphorylating) (EC 6.3.5.5), encoded by (CP012938_1_1171 or CP012938_1_3909) and CP012938_1_1172.
- Carbamoylphosphate + L-Aspartate ⇌ H+ + Phosphate + N-Carbamoyl-L-aspartate in the cytosol. Carbamoyl-phosphate:L-aspartate carbamoyltransferase (EC 2.1.3.2), encoded by CP012938_1_889.
- H2O + S-Dihydroorotate ⇌ H+ + N-Carbamoyl-L-aspartate in the cytosol. (S)-Dihydroorotate amidohydrolase (EC 3.5.2.3), no gene assigned.
- NAD + S-Dihydroorotate → H+ + NADH + Orotate in the cytosol. (S)-dihydroorotate:NAD+ oxidoreductase (EC 1.3.1.14), encoded by CP012938_1_744.
- PRPP + Orotate → H+ + PPi + Orotidylic acid in the cytosol. Orotidine-5'-phosphate:diphosphate phospho-alpha-D-ribosyl-transferase (EC 2.4.2.10), encoded by CP012938_1_3774.
- H+ + Orotidylic acid → CO2 + UMP in the cytosol. orotidine-5'-phosphate carboxy-lyase (UMP-forming) (EC 4.1.1.23), encoded by CP012938_1_4416.
- 2 ATP + H2CO3 + NH3 → 2 H+ + 2 ADP + Phosphate + Carbamoylphosphate in the cytosol. rxn07456 (EC 6.3.5.5), encoded by (CP012938_1_1171 or CP012938_1_3909) and CP012938_1_1172.
- PRPP + 5-FU → PPi + 5-Fluorouridine monophosphate in the cytosol. 5-fluorouridine monophosphate:diphosphate phospho-alpha-D-ribosyl-transferase (EC 2.4.2.10), encoded by CP012938_1_3774.